Pyrimidine catabolism in Streptococcus pneumoniae GA17484
Subsystem of AGORA2 Streptococcus pneumoniae GA17484, a genome-scale metabolic model of Streptococcus pneumoniae GA17484, version 2.01. It holds 7 reactions and 6 genes.

1. DCMP Deaminase (DCMPDA), EC 3.5.4.12
   dCMP + H2O + H+ <-> dUMP + Ammonium  (cytosol)
   Genes: CN38_RS06360

2. Deoxycytidine Deaminase (DCYTD), EC 3.5.4.5
   Deoxycytidine + H2O + H+ -> Deoxyuridine + Ammonium  (cytosol)
   Genes: CN38_RS08995

3. NAD dependent dihydoorotic acid dehydrogenase (DHORDnad)
   (S)-dihydroorotate + NAD+ -> H+ + NADH + Orotate  (cytosol)
   Genes: 760788.3.1331_11.peg

4. DUTP Diphosphatase (DUTPDP), EC 3.6.1.-, 3.6.1.23, 3.6.1.9
   dUTP + H2O -> dUMP + H+ + Diphosphate  (cytosol)
   Genes: CN38_RS03270

5. Cytidine Deaminase (CYTD), EC 3.5.4.5
   Cytidine + H2O + H+ -> Ammonium + Uridine  (cytosol)
   Genes: CN38_RS08995

6. Pyrimidine-Nucleoside Phosphorylase (Uracil) (PYNP2r), EC 2.4.2.2, 2.4.2.3
   phosphate + Uridine <-> alpha-D-Ribose 1-phosphate + uracil  (cytosol)
   Genes: CN38_RS08985 or CN38_RS03510

7. pyrimidine nucleoside phosphorylase cytosine (PYNP1r), EC 2.4.2.2
   cytosine + alpha-D-Ribose 1-phosphate <-> Cytidine + phosphate  (cytosol)
   Genes: CN38_RS08985